Organism: Campylobacter hominis ATCC BAA-381
Category: Metabolite Pathway / Metabolic
Propagated by homology from SMP0000941

Summary:
The sulfur metabolism pathway starts in three possible ways. The first is the uptake of sulfate through an active transport reaction via a sulfate transport system containing an ATP-binding protein which hydrolyses ATP. Sulfate is converted by the sulfate adenylyltransferase enzymatic complex to adenosine phosphosulfate through the addition of adenine from a molecule of ATP, along with one phosphate group. Adenosine phosphosulfate is further converted to phoaphoadenosine phosphosulfate through an ATP hydrolysis and dehydrogenation reaction by the adenylyl-sulfate kinase. Phoaphoadenosine phosphosulfate is finally dehydrogenated and converted to sulfite by phosphoadenosine phosphosulfate reductase. This reaction requires magnesium, and adenosine 3',5'-diphosphate is the bi-product. A thioredoxin is also oxidized. Sulfite can also be produced from the dehydrogenation of cyanide along with the conversion of thiosulfate to thiocyanate by the thiosulfate sulfurtransferase enzymatic complex. Sulfite next undergoes a series of reactions that lead to the production of pyruvic acid, which is a precursor for pathways such as gluconeogenesis. The first reaction in this series is the conversion of sulfite to hydrogen sulfide through hygrogenation and the deoxygenation of sulfite to form a water molecule. The reaction is catalyzed by the sulfite reductase [NADPH] flavoprotein alpha and beta components. Siroheme, 4Fe-4S, flavin mononucleotide, and FAD function as cofactors or prosthetic groups. Hydrogen sulfide next undergoes dehydrogenation in a reversible reaction to form L-Cysteine and acetic acid, via the cysteine synthase complex and the coenzyme pyridoxal 5'-phosphate. L-Cysteine is dehydrogenated and converted to 2-aminoacrylic acid (a bronsted acid) and hydrogen sulfide(which may be reused) by a larger enzymatic complex composed of cysteine synthase A/B, protein malY, cystathionine-β-lyase, and tryptophanase, along with the coenzyme pyridoxal 5'-phosphate. 2-aminoacrylic acid isomerizes to 2-iminopropanoate, which along with a water molecule and a hydrogen ion is lastly converted to pyruvic acid and ammonium in a spontaneous fashion. The second possible initial starting point for sulfur metabolism is the import of taurine(an alternate sulfur source) into the cytoplasm via the taurine ABC transporter complex. Taurine, oxoglutaric acid, and oxygen are converted to sulfite by the alpha-ketoglutarate-dependent taurine dioxygenase. Carbon dioxide, succinic acid, and aminoacetaldehyde are bi-products of this reaction. Sulfite next enters pyruvic acid synthesis as already described. The third variant of sulfur metabolism starts with the import of an alkyl sulfate, in this case 1-butanesulfonate, into the cytoplasm via an aliphatic sulfonate ABC transporter complex which hydrolyses ATP. 1-butanesulfonate is dehydrogenated and along with oxygen is converted to sulfite and betaine aldehyde by the FMNH2-dependent alkanesulfonate monooxygenase enzyme. Water and flavin mononucleotide(which is used in a subsequent reaction as a prosthetic group) are also produced. Sulfite is next converted to pyruvic acid by the process already described.

Pathway: Sulfur Metabolism (Propanesulfonate) (SMP0438531)